E. coli iJR904 (bioasp/meneco-pp): genome-scale metabolic model of an organism or community that the file does not name
File 170.sbml in the GitHub repository bioasp/meneco-pp.

The model has 2149 reactions, 1967 metabolites and 0 genes. Metabolites by compartment: cytosol 951, periplasm 418, boundary 299, extraorganism 299.
The model file names no subsystems; reactions are grouped by the subsystem or pathway that their identifiers have in BiGG, VMH, KEGG or MetaCyc, so a group may be only a fragment of its pathway.

Subsystems (reactions, genes):
- Transport, Inner Membrane: 271, 0
- Transport, Outer Membrane Porin: 220, 0
- Glycerophospholipid metabolism: 212, 0
- Exchange/demand reaction: 176, 0
- Alternate Carbon Metabolism: 164, 0
- Cofactor and Prosthetic Group Biosynthesis: 146, 0
- Cell Envelope Biosynthesis: 118, 0
- Nucleotide Salvage Pathway: 116, 0
- Exchange and demand reactions: 100, 0
- Inorganic Ion Transport and Metabolism: 96, 0
- Lipopolysaccharide Biosynthesis / Recycling: 57, 0
- Oxidative Phosphorylation: 48, 0
- Arginine and proline metabolism: 42, 0
- Murein Recycling: 37, 0
- Transport, Outer Membrane: 33, 0
- Membrane Lipid Metabolism: 30, 0
- Purine and Pyrimidine Biosynthesis: 22, 0
- Tyrosine, Tryptophan, and Phenylalanine Metabolism: 21, 0
- tRNA charging: 19, 0
- Reactions with no subsystem: 15, 0
- Threonine and Lysine Metabolism: 15, 0
- Glycolysis / Gluconeogenesis: 15, 0
- Nitrogen metabolism: 14, 0
- Murein Biosynthesis: 14, 0
- Methionine Metabolism: 13, 0
- Valine, leucine, and isoleucine metabolism: 12, 0
- Citric Acid Cycle: 11, 0
- Cysteine Metabolism: 11, 0
- Glycine and Serine Metabolism: 11, 0
- Histidine metabolism: 10, 0
- Methylglyoxal Metabolism: 8, 0
- Pyruvate metabolism: 8, 0
- Pentose phosphate pathway: 8, 0
- Alanine and Aspartate Metabolism: 7, 0
- Anaplerotic Reactions: 6, 0
- Transport: 5, 0
- Folate Metabolism: 5, 0
- Glutamate metabolism: 5, 0
- Transport, periplasmatic: 4, 0
- Glyoxylate Metabolism: 4, 0
- Alternate Carbon: 2, 0
- Biomass and maintenance functions: 2, 0
- Respiration: 2, 0
- Glycine, serine, alanine, and threonine metabolism: 2, 0
- Glycine, serine and threonine metabolism: 1, 0
- Alternate Carbon and Nitrogen source, Amines and Polyamines Metabolism: 1, 0
- ROS Detoxification: 1, 0
- Sulfite metabolism: 1, 0
- Butanoate metabolism: 1, 0
- Fatty acid oxidation: 1, 0
- Ubiquinone and other terpenoid-quinone biosynthesis: 1, 0
- Propanoate metabolism: 1, 0
- Selenoamino acid metabolism: 1, 0
- Sulfur metabolism: 1, 0
- Cofactor and Prosthetic Group Metabolism: 1, 0
- Nucleotides and nucleic acids: 1, 0